Biosynthesis of vancomycin group antibiotics in Campylobacter jejuni subsp. jejuni serotype HS21 (strain M1 / 99/308)
Subsystem of Path2Models BMID000000142198, a genome-scale metabolic model of Campylobacter jejuni subsp. jejuni serotype HS21 (strain M1 / 99/308). It holds 1 reaction and 3 genes.
The model assigns no subsystems; reactions are grouped by the KEGG pathway of their KEGG reaction, so a group may be only a fragment of its pathway. Arrows are two-way because the pipeline did not curate directions.

- H2O + dTDP-4-dehydro-6-deoxy-alpha-D-glucose <-> dTDP-alpha-D-glucose in the intracellular. dTDPglucose 4,6-hydro-lyase (EC 4.2.1.46), encoded by CJM1_1115 or CJM1_1378 or CJM1_1386.

Genes: CJM1_1115, CJM1_1378, CJM1_1386